One subsystem of universe_cyanobacteria (cdanielmachado/carveme), a genome-scale metabolic model of an organism or community that the file does not name: 7 reactions.
The model file names no subsystems; reactions are grouped by the subsystem or pathway that their identifiers have in BiGG, VMH, KEGG or MetaCyc, so a group may be only a fragment of its pathway.

1. 4 amino 5 hydroxymethyl 2 methylpyrimidine synthetase
   5-amino-1-(5-phospho-D-ribosyl)imidazole + H2O → 4-Amino-5-hydroxymethyl-2-methylpyrimidine + Glycolaldehyde + 0.5 O2 + Phosphate  (cytosol)

2. Biotin synthase, EC 2.8.1.6
   Dethiobiotin + 2 Sulfur → Biotin + Hydrogen sulfide  (cytosol)

3. Heme B synthesis reaction, EC 4.99.1.1
   Fe2+ + Protoporphyrin → 2 H+ + Protoheme  (cytosol)

4. Uroporphyrinogen methyltransferase, EC 2.1.1.107
   2 S-Adenosyl-L-methionine + Uroporphyrinogen III → 2 S-Adenosyl-L-homocysteine + 2 H+ + Dihydrosirohydrochlorin  (cytosol)

5. Sirohydrochlorin dehydrogenase  NAD, EC 1.3.1.76
   NAD+ + Dihydrosirohydrochlorin → H+ + NADH + Sirohydrochlorin  (cytosol)

6. Sirohydrochlorin ferrochetalase, EC 4.99.1.4
   Fe2+ + Sirohydrochlorin → 2 H+ + Siroheme  (cytosol)

7. Lumped reaction for synthesis of pime
   3 O2 + Pimelate → 2 H2O + H+ + Oxaloacetate + Pyruvate  (cytosol)

Subsystem: Coenzymes and prosthetic groups